A KEGG organism pathway
Organism: Haloplanus ruber MBLA0145
Projected from a reference pathway through KEGG orthologs, so not all of it need apply to this organism.
Only part of this genome's gene assignments is listed here.

Reaction sequence 1 (genes listed for only part of it):
(1) Glycine + NAD+ => ADP-5-ethyl-4-methylthiazole-2-carboxylate. Reaction R12026.
(2) ADP-5-ethyl-4-methylthiazole-2-carboxylate => 2-(2-Carboxy-4-methylthiazol-5-yl)ethyl phosphate. Reaction R10711.
(3) New starting compound: Aminoimidazole ribotide => 4-Amino-2-methyl-5-(phosphooxymethyl)pyrimidine. Reaction R03472.
(4) 4-Amino-2-methyl-5-(phosphooxymethyl)pyrimidine => 4-Amino-5-hydroxymethyl-2-methylpyrimidine diphosphate. ATP + 4-Amino-2-methyl-5-(phosphooxymethyl)pyrimidine <=> ADP + 4-Amino-5-hydroxymethyl-2-methylpyrimidine diphosphate (R04509, EC 2.7.4.7). Catalysed by hydroxymethylpyrimidine kinase / phosphomethylpyrimidine kinase / thiamine-phosphate diphosphorylase: thiD (ACOZ4L_10425).
(5) 4-Amino-5-hydroxymethyl-2-methylpyrimidine diphosphate + 2-(2-Carboxy-4-methylthiazol-5-yl)ethyl phosphate => Thiamin monophosphate. 4-Amino-5-hydroxymethyl-2-methylpyrimidine diphosphate + 2-(2-Carboxy-4-methylthiazol-5-yl)ethyl phosphate <=> Thiamin monophosphate + Diphosphate + CO2 (R10712, EC 2.5.1.3). Catalysed by hydroxymethylpyrimidine kinase / phosphomethylpyrimidine kinase / thiamine-phosphate diphosphorylase: thiD.
(6) Thiamin monophosphate => Thiamin diphosphate. ATP + Thiamin monophosphate <=> ADP + Thiamin diphosphate (R00617, EC 2.7.4.16). Catalysed by thiamine-monophosphate kinase: thiL (ACOZ4L_06775).

Further reactions:
L-Glutamyl-tRNA(Glu) => (S)-4-Amino-5-oxopentanoate. L-Glutamyl-tRNA(Glu) + NADPH + H+ <=> (S)-4-Amino-5-oxopentanoate + tRNA(Glu) + NADP+ (R04109, EC 1.2.1.70). Catalysed by glutamyl-tRNA reductase: hemA (ACOZ4L_11455).
UDP-glucose => UDP-glucuronate. UDP-glucose + H2O + 2 NAD+ <=> UDP-glucuronate + 2 NADH + 2 H+ (R00286, EC 1.1.1.22). Catalysed by UDPglucose 6-dehydrogenase: aglM (ACOZ4L_13575).
Orotate + 5-Phospho-alpha-D-ribose 1-diphosphate => Orotidine 5'-phosphate. Orotidine 5'-phosphate + Diphosphate <=> Orotate + 5-Phospho-alpha-D-ribose 1-diphosphate (R01870, EC 2.4.2.10). Catalysed by orotate phosphoribosyltransferase: pyrE (ACOZ4L_07685).
(2S)-Lactyl-2-diphospho-5'-guanosine + 7,8-Didemethyl-8-hydroxy-5-deazariboflavin => Coenzyme F420-0. 7,8-Didemethyl-8-hydroxy-5-deazariboflavin + (2S)-Lactyl-2-diphospho-5'-guanosine <=> Coenzyme F420-0 + GMP (R09398, EC 2.7.8.28). Catalysed by LPPG:FO 2-phospho-L-lactate transferase: cofD (ACOZ4L_14735).
D-Ribose 5-phosphate + D-Glyceraldehyde 3-phosphate + L-Glutamine => Pyridoxal phosphate. D-Ribose 5-phosphate + D-Glyceraldehyde 3-phosphate + L-Glutamine <=> Pyridoxal phosphate + L-Glutamate + 3 H2O + Orthophosphate (R10089, EC 4.3.3.6). Catalysed by pyridoxal 5'-phosphate synthase pdxS subunit: pdxS (ACOZ4L_11425).
4-Methyl-5-(2-phosphooxyethyl)thiazole + 4-Amino-5-hydroxymethyl-2-methylpyrimidine diphosphate => Thiamin monophosphate. 4-Amino-5-hydroxymethyl-2-methylpyrimidine diphosphate + 4-Methyl-5-(2-phosphooxyethyl)thiazole <=> Diphosphate + Thiamin monophosphate (R03223, EC 2.5.1.3). Catalysed by hydroxymethylpyrimidine kinase / phosphomethylpyrimidine kinase / thiamine-phosphate diphosphorylase: thiD.
4-Amino-5-hydroxymethyl-2-methylpyrimidine => 4-Amino-2-methyl-5-(phosphooxymethyl)pyrimidine. ATP + 4-Amino-5-hydroxymethyl-2-methylpyrimidine <=> ADP + 4-Amino-2-methyl-5-(phosphooxymethyl)pyrimidine (R03471, EC 2.7.1.49). Catalysed by hydroxymethylpyrimidine kinase / phosphomethylpyrimidine kinase / thiamine-phosphate diphosphorylase: thiD.
Enzyme N6-(dihydrolipoyl)lysine <=> Enzyme N6-(lipoyl)lysine. Enzyme N6-(dihydrolipoyl)lysine + NAD+ <=> Enzyme N6-(lipoyl)lysine + NADH + H+ (R07618, EC 1.8.1.4). Catalysed by dihydrolipoyl dehydrogenase: lpdA (ACOZ4L_08370).

The pathway described above: Biosynthesis of cofactors - Haloplanus ruber MBLA0145
KEGG pathway hrl01240
Class: Pathway map

Modules complete in this genome:
Thiamine biosynthesis, archaea, AIR (+ NAD+) => TMP/TPP (M00896)
